One subsystem of AGORA2 Escherichia coli str K 12 substr MG1655, a genome-scale metabolic model of Escherichia coli str K 12 substr MG1655, version 2.01: 7 reactions and 6 genes.

1. L-ascorbate 6-phosphate lactonase, EC 3.1.1.-
   L-ascorbate-6-phosphate + Water -> 3-keto-L-gulonate-6-phosphate + proton  (cytosol)
   Genes: 511145.12.peg.4324
   MetaNetX MNXR68413

2. 2,5-diketo-D-gluconate reductase, EC 1.1.1.346
   2,5-diketo-D-gluconate + proton + Nicotinamide adenine dinucleotide phosphate - reduced -> 2-Dehydro-L-gulonate + Nicotinamide adenine dinucleotide phosphate  (cytosol)
   Genes: 511145.12.peg.209 and 511145.12.peg.3107
   MetaNetX MNXR68722

3. galactarate dehydratase, EC 4.2.1.42
   D-Galactarate -> 5-Dehydro-4-deoxy-D-glucarate + Water  (cytosol)
   Genes: 511145.12.peg.3222
   MetaNetX MNXR2498

4. 5-dehydro-4-deoxyglucarate aldolase, EC 4.1.2.20
   5-Dehydro-4-deoxy-D-glucarate -> 2-Hydroxy-3-oxopropanoate + Pyruvate  (cytosol)
   Genes: 511145.12.peg.3219
   MetaNetX MNXR2674

5. 2-dehydro-3-deoxyglucarate aldolase (EC 4.1.2.20)
   2-Hydroxy-3-oxopropanoate + Pyruvate <-> 2-Dehydro-3-deoxy-D-glucarate  (cytosol)
   Genes: 511145.12.peg.3219
   MetaNetX MNXR6097

6. glucarate dehydratase, EC 4.2.1.40
   D-glucarate(2-) -> 5-Dehydro-4-deoxy-D-glucarate + Water  (cytosol)
   Genes: 511145.12.peg.2887
   MetaNetX MNXR2675

7. D-glucarate hydro-lyase, EC 4.2.1.40
   D-glucarate(2-) -> 2-Dehydro-3-deoxy-D-glucarate + Water  (cytosol)
   Genes: 511145.12.peg.2887
   MetaNetX MNXR17798

Subsystem: Ascorbate and aldarate metabolism